Naphthalene degradation in Lactiplantibacillus plantarum 16
Subsystem of Lactobacillus plantarum 16 (Tjmoutinho/Lactobacillus), a genome-scale metabolic model of Lactiplantibacillus plantarum 16. It holds 7 reactions and 7 genes.
The model file names no subsystems; reactions are grouped by the subsystem or pathway that their identifiers have in BiGG, VMH, KEGG or MetaCyc, so a group may be only a fragment of its pathway.

reaction | equation | compartment | EC | gene rule | PMID
rxn04723_c: rxn04723 | H2O + NAD + 3-Methylsalicylaldehyde <-> NADH + 2 H+ + 3-Methylsalicylate | cytosol | 1.2.1.- | 1327988_._3_._peg_._2100 | -
rxn04736_c: (2-naphthyl)methanol:NAD+ oxidoreductase | NAD + (2-Naphthyl)methanol <-> NADH + H+ + 2-Naphthaldehyde | cytosol | 1.1.1.1 | 1327988_._3_._peg_._1320 or 1327988_._3_._peg_._2337 or 1327988_._3_._peg_._2470 or 1327988_._3_._peg_._2892 or 1327988_._3_._peg_._294 or 1327988_._3_._peg_._3080 | -
rxn04737_c: rxn04737 | H2O + NAD + 2-Naphthaldehyde <-> NADH + 2 H+ + 2-Naphthoic acid | cytosol | 1.2.1.- | 1327988_._3_._peg_._2100 | -
rxn02107_c: salicylaldehyde:NAD+ oxidoreductase | H2O + NAD + Salicylaldehyde <-> NADH + 2 H+ + SALC | cytosol | 1.2.1.-, 1.2.1.65 | 1327988_._3_._peg_._2100 | -
rxn04726_c: 1-hydroxymethylnaphthalene:NAD+ oxidoreductase | NAD + 1-Naphthalenemethanol <-> NADH + H+ + 1-Naphthaldehyde | cytosol | 1.1.1.1 | 1327988_._3_._peg_._1320 or 1327988_._3_._peg_._2337 or 1327988_._3_._peg_._2470 or 1327988_._3_._peg_._2892 or 1327988_._3_._peg_._294 or 1327988_._3_._peg_._3080 | -
rxn04727_c: rxn04727 | H2O + NAD + 1-Naphthaldehyde <-> NADH + 2 H+ + 1-Naphthoic acid | cytosol | 1.2.1.- | 1327988_._3_._peg_._2100 | -
rxn04744_c: rxn04744 | H2O + NAD + 4-Hydroxymethylsalicylaldehyde <-> NADH + 2 H+ + 4-Hydroxymethylsalicylate | cytosol | 1.2.1.- | 1327988_._3_._peg_._2100 | -

Genes: 1327988_._3_._peg_._2100, 1327988_._3_._peg_._1320, 1327988_._3_._peg_._2337, 1327988_._3_._peg_._2470, 1327988_._3_._peg_._2892, 1327988_._3_._peg_._294, 1327988_._3_._peg_._3080